One subsystem of C_scindens_ATCC35704 (cumbof/muODE), a genome-scale metabolic model of an organism or community that the file does not name: 7 reactions and 4 genes.

1. L-Aspartate:2-oxoglutarate aminotransferase, EC 2.6.1.1, 2.6.1.57, 2.6.1.27
   2-Oxoglutarate + L-Aspartate <=> L-Glutamate + Oxaloacetate  (cytosol)
   Genes: CP036170_1_2273 or CP036170_1_3108 or CP036170_1_359 or CP036170_1_887

2. L-Phenylalanine:2-oxoglutarate aminotransferase, EC 2.6.1.1, 2.6.1.57, 2.6.1.27
   2-Oxoglutarate + L-Phenylalanine <=> L-Glutamate + Phenylpyruvate  (cytosol)
   Genes: CP036170_1_2273 or CP036170_1_3108 or CP036170_1_359 or CP036170_1_887

3. L-Tyrosine:2-oxoglutarate aminotransferase, EC 2.6.1.1, 2.6.1.57, 2.6.1.27
   2-Oxoglutarate + L-Tyrosine <=> L-Glutamate + p-hydroxyphenylpyruvate  (cytosol)
   Genes: CP036170_1_2273 or CP036170_1_3108 or CP036170_1_359 or CP036170_1_887

4. L-Cysteine:2-oxoglutarate aminotransferase, EC 2.6.1.1, 2.6.1.57, 2.6.1.27
   2-Oxoglutarate + L-Cysteine <=> L-Glutamate + Mercaptopyruvate  (cytosol)
   Genes: CP036170_1_2273 or CP036170_1_3108 or CP036170_1_359 or CP036170_1_887

5. L-Cysteate:2-oxoglutarate aminotransferase, EC 2.6.1.1, 2.6.1.57, 2.6.1.27
   2-Oxoglutarate + L-Cysteate <=> L-Glutamate + 3-Sulfopyruvate  (cytosol)
   Genes: CP036170_1_2273 or CP036170_1_3108 or CP036170_1_359 or CP036170_1_887

6. 3-Sulfino-L-alanine:2-oxoglutarate aminotransferase, EC 2.6.1.1, 2.6.1.57, 2.6.1.27
   2-Oxoglutarate + 3-Sulfinoalanine <=> L-Glutamate + 3-Sulfinopyruvate  (cytosol)
   Genes: CP036170_1_2273 or CP036170_1_3108 or CP036170_1_359 or CP036170_1_887

7. L-erythro-4-Hydroxyglutamate:2-oxoglutarate aminotransferase, EC 2.6.1.1, 2.6.1.57, 2.6.1.27
   2-Oxoglutarate + (2S,4R)-2-amino-4-hydroxypentanedioate <=> L-Glutamate + (2R)-2-hydroxy-4-oxopentanedioate  (cytosol)
   Genes: CP036170_1_2273 or CP036170_1_3108 or CP036170_1_359 or CP036170_1_887

Subsystem: L-aspartate degradation I